One subsystem of AGORA2 Blautia torques ERR1022479, a genome-scale metabolic model of Blautia torques ERR1022479, version 2.01: 13 reactions and 22 genes.

1. N-Acetylneuraminate lyase, EC 4.1.3.3
   N-acetylneuraminate → N-acetyl-D-mannosamine + Pyruvate  (cytosol)
   Genes: ERR1022479.contigs.RAST.CDS.402
   Rhea 23299; KEGG R01811; MetaNetX MNXR95296

2. N-Acetyl-D-Mannosamine Kinase, EC 2.7.1.60
   N-acetyl-D-mannosamine + ATP → N-acetyl-D-mannosamine 6-phosphate(2-) + ADP + H+  (cytosol)
   Genes: ERR1022479.contigs.RAST.CDS.400
   Rhea 25256; KEGG R02705; MetaNetX MNXR95805

3. N-acetylmannosamine 6-phosphate epimerase, EC 5.1.3.9
   N-acetyl-D-mannosamine 6-phosphate(2-) ⇌ N-acetyl-D-glucosamine 6-phosphate(2-)  (cytosol)
   Genes: ERR1022479.contigs.RAST.CDS.403
   MetaNetX MNXR81674

4. N-Acetylglucosamine-6-Phosphate Deacetylase, EC 3.5.1.25
   N-acetyl-D-glucosamine 6-phosphate(2-) + H2O → Acetate + D-Glucosamine 6-phosphate  (cytosol)
   Genes: ERR1022479.contigs.RAST.CDS.1115 or ERR1022479.contigs.RAST.CDS.1004
   Rhea 22939; KEGG R02059; MetaNetX MNXR95528

5. Glucosamine-6-Phosphate Deaminase, EC 3.5.99.6
   D-Glucosamine 6-phosphate + H2O → D-Fructose 6-phosphate + Ammonium  (cytosol)
   Genes: ERR1022479.contigs.RAST.CDS.1114 or ERR1022479.contigs.RAST.CDS.1005
   Rhea 12175; KEGG R00765; MetaNetX MNXR99905

6. Glutamine-Fructose-6-Phosphate Transaminase, EC 2.6.1.16
   D-Fructose 6-phosphate + L-glutamine → D-Glucosamine 6-phosphate + L-glutamate  (cytosol)
   Genes: ERR1022479.contigs.RAST.CDS.4223 or ERR1022479.contigs.RAST.CDS.52
   MetaNetX MNXR100107

7. Hexosaminidase, EC 3.2.1.52
   N,N-diacetylchitobiose + H2O ⇌ 2 N-acetyl-D-glucosamine  (cytosol)
   Genes: ERR1022479.contigs.RAST.CDS.2788 or ERR1022479.contigs.RAST.CDS.3627
   MetaNetX MNXR5635

8. UDP-N-Acetylglucosamine Diphosphorylase, EC 2.7.7.23
   N-Acetyl-D-glucosamine 1-phosphate + H+ + UTP → Diphosphate + UDP-N-acetyl-alpha-D-glucosamine(2-)  (cytosol)
   Genes: (unknown gene and (ERR1022479.contigs.RAST.CDS.3151 or ERR1022479.contigs.RAST.CDS.2960)) or ERR1022479.contigs.RAST.CDS.3583
   MetaNetX MNXR105033

9. UDP-N-acetylglucosamine 2-epimerase, EC 5.1.3.14
   UDP-N-acetyl-alpha-D-glucosamine(2-) ⇌ UDP-N-acetyl-D-mannosamine  (cytosol)
   MetaNetX MNXR55976

10. beta-1,4-N-acetylmannosaminyltransferase, EC 2.4.1.187
   UDP-N-acetyl-D-mannosamine + Undecaprenyl diphospho N-acetyl-glucosamine ⇌ N-Acetyl-beta-D-mannosaminyl-1,4-N-acetyl-D- glucosaminyldiphosphoundecaprenol + H+ + UDP  (cytosol)
   Genes: ERR1022479.contigs.RAST.CDS.5039 or ERR1022479.contigs.RAST.CDS.2289
   MetaNetX MNXR71097

11. UDP-N-Acetylglucosamine 4-Epimerase, EC 5.1.3.7
   UDP-N-acetyl-alpha-D-glucosamine(2-) ⇌ UDP-N-acetyl-D-galactosamine(2-)  (cytosol)
   Genes: ERR1022479.contigs.RAST.CDS.4936 or ERR1022479.contigs.RAST.CDS.3161
   MetaNetX MNXR55978

12. UDP-N-acetylglucosamine 1-carboxyvinyltransferase (EC 2.5.1.7)
   Phosphoenolpyruvate + UDP-N-acetyl-alpha-D-glucosamine(2-) ⇌ phosphate + UDP-N-acetyl-3-O-(1-carboxyvinyl)-D-glucosamine  (cytosol)
   Genes: ERR1022479.contigs.RAST.CDS.2880 or ERR1022479.contigs.RAST.CDS.3706
   MetaNetX MNXR55980

13. UDPgalactopyranose mutase, EC 5.4.99.9
   UDP-D-galactose(2-) → UDP-D-galacto-1,4-furanose  (cytosol)
   Genes: ERR1022479.contigs.RAST.CDS.3618 or ERR1022479.contigs.RAST.CDS.4009
   MetaNetX MNXR55999

Subsystem: Aminosugar metabolism